Glycine, serine, alanine, and threonine metabolism in Escherichia coli O104 H4 str 11 3677
Subsystem of AGORA2 Escherichia coli O104 H4 str 11 3677, a genome-scale metabolic model of Escherichia coli O104 H4 str 11 3677, version 2.01. It holds 23 reactions and 44 genes.

1. Aminoacetone:Oxygen Oxidoreductase (Deaminating) (Flavin-Containing), EC 1.4.3.21, 1.4.3.4, 1.4.3.6
   ammonioacetone + H2O + O2 => Hydrogen peroxide + methylglyoxal + Ammonium  (cytosol)
   Genes: EUFG_RS16000
   Rhea 28189; KEGG R02529; MetaNetX MNXR95149

2. O3-Acetyl-L-serine acetate-lyase (adding 3,4-dihydroxypyridin-1-yl)
   3,4-Dihydroxypyridine + O-Acetyl-L-serine <=> 3-(3,4-Dihydroxypyridin-1-yl)-L-alanine + Acetate + 2 H+  (cytosol)
   Genes: WP_001034031.1 or EUFG_RS11905

3. aspartate kinase, irreversible
   L-aspartate + ATP => 4-Phospho-L-aspartate + ADP  (cytosol)
   Genes: 1048334.3.329.peg or 1048334.3.4963.peg or 1048334.3.5043.peg

4. aspartate-semialdehyde dehydrogenase, EC 1.2.1.11
   L-Aspartate 4-semialdehyde + NADP+ + phosphate <=> 4-Phospho-L-aspartate + H+ + NADPH  (cytosol)
   Genes: 1048334.3.3110_2.peg or 1048334.3.4343_2.peg
   MetaNetX MNXR832

5. choline dehydrogenase, EC 1.1.1.-, 1.1.1.1
   Choline + NAD+ => betaine aldehyde + H+ + NADH  (cytosol)
   Genes: EUFG_RS22155 or (EUFG_RS24375 or EUFG_RS03840 or EUFG_RS16855 or EUFG_RS22065 or WP_000737352.1 or EUFG_RS27895 or WP_000061766.1 or EUFG_RS15585 or EUFG_RS02130 or WP_001386983.1)
   Rhea 33054; KEGG R08557; MetaNetX MNXR96697

6. betaine-aldehyde dehydrogenase, EC 1.2.1.8
   betaine aldehyde + H2O + NAD+ => glycine betaine + 2 H+ + NADH  (cytosol)
   Genes: EUFG_RS22150
   Rhea 15308; KEGG R02565; MetaNetX MNXR96237

7. betaine-aldehyde dehydrogenase, EC 1.2.1.8
   betaine aldehyde + H2O + NADP+ => glycine betaine + 2 H+ + NADPH  (cytosol)
   Genes: EUFG_RS22150
   Rhea 30070; KEGG R02566; MetaNetX MNXR96238

8. homoserine dehydrogenase (NADH), EC 1.1.1.3
   L-homoserine + NAD+ <=> L-Aspartate 4-semialdehyde + H+ + NADH  (cytosol)
   Genes: 1048334.3.329_1.peg or 1048334.3.4963_1.peg
   MetaNetX MNXR3044

9. homoserine dehydrogenase (NADPH), EC 1.1.1.3
   L-homoserine + NADP+ <=> L-Aspartate 4-semialdehyde + H+ + NADPH  (cytosol)
   Genes: 1048334.3.329.peg or 1048334.3.4963.peg
   MetaNetX MNXR3045

10. homoserine kinase, EC 2.7.1.39
   ATP + L-homoserine => ADP + H+ + O-phosphonato-L-homoserine(2-)  (cytosol)
   Genes: 1048334.3.330_6.peg
   Rhea 13988; KEGG R01771; MetaNetX MNXR100737

11. Threonine Synthase, EC 4.2.3.1
   H2O + O-phosphonato-L-homoserine(2-) => phosphate + L-threonine  (cytosol)
   Genes: 1048334.3.331.peg
   KEGG R01466; MetaNetX MNXR104846

12. Threonine aldolase
   L-threonine => Acetaldehyde + Glycine  (cytosol)
   Genes: 1048334.3.1261.peg

13. glycine-cleavage complex, EC 1.4.4.2
   Glycine + H+ + Lipoylprotein => S-Aminomethyldihydrolipoylprotein + CO2  (cytosol)
   Genes: EUFG_RS07685
   MetaNetX MNXR55549

14. glycine cleavage complex, EC 2.1.2.10
   S-Aminomethyldihydrolipoylprotein + 5,6,7,8-Tetrahydrofolate => Dihydrolipolprotein + 5,10-Methylenetetrahydrofolate + Ammonium  (cytosol)
   Genes: (EUFG_RS07680 and EUFG_RS07675) or (EUFG_RS09625 or WP_001028614.1 or WP_000173474.1)
   MetaNetX MNXR82977

15. glycine-cleavage complex, EC 1.8.1.4
   Dihydrolipolprotein + NAD+ => H+ + Lipoylprotein + NADH  (cytosol)
   Genes: EUFG_RS23175 or (EUFG_RS07685 and EUFG_RS07680) or (EUFG_RS07680 and unknown genes
   MetaNetX MNXR2572

16. Glycine Hydroxymethyltransferase, Reversible, EC 2.1.2.1
   L-serine + 5,6,7,8-Tetrahydrofolate <=> Glycine + H2O + 5,10-Methylenetetrahydrofolate  (cytosol)
   Genes: 1048334.3.3366.peg
   Rhea 15484; KEGG R00945; MetaNetX MNXR100142

17. glycine C-acetyltransferase, EC 2.3.1.29
   Acetyl-CoA + Glycine <=> L-2-amino-3-oxobutanoic acid + CoA  (cytosol)
   Genes: 1048334.3.3904_5.peg or 1048334.3.4578_4.peg
   MetaNetX MNXR69171

18. L-threonine dehydrogenase, EC 1.1.1.103
   NAD+ + L-threonine => L-2-amino-3-oxobutanoic acid + H+ + NADH  (cytosol)
   Genes: 1048334.3.4577.peg
   MetaNetX MNXR69968

19. L-Threonine Deaminase, EC 4.3.1.19
   L-threonine => 2-Oxobutanoate + Ammonium  (cytosol)
   Genes: 1048334.3.4041_2.peg or 1048334.3.4787_3.peg
   KEGG R00996; MetaNetX MNXR104714

20. O-carbamoyl-L-serine ammonia-lyase (decarboxylating; pyruvate-forming)
   H2O + H+ + O-Carbamoyl-L-serine <=> CO2 + 2 Ammonium + Pyruvate  (cytosol)
   Genes: WP_000626410.1

21. Phosphoserine Transaminase, EC 2.6.1.52
   3-phosphonatooxypyruvate(3-) + L-glutamate => 2-Oxoglutarate + O-Phospho-L-serine  (cytosol)
   Genes: 1048334.3.1299_2.peg
   Rhea 14332; KEGG R04173; MetaNetX MNXR103225

22. Phosphoserine Phosphatase (L-Serine), EC 3.1.3.3
   H2O + O-Phospho-L-serine => phosphate + L-serine  (cytosol)
   Genes: 1048334.3.312_4.peg or 1048334.3.3375_6.peg
   Rhea 21211; KEGG R00582; MetaNetX MNXR103260

23. d_Serine deaminase, EC 4.3.1.18
   D-serine => Ammonium + Pyruvate  (cytosol)
   Genes: EUFG_RS10260 or WP_000426433.1
   MetaNetX MNXR84189